# 2-Oxocarboxylic acid metabolism - Micromonospora craniellae
KEGG pathway mcra01210
Organism: Micromonospora craniellae (Prokaryotes > Bacteria > Actinomycetota > Micromonospora)
Derived from the reference map by orthology, which does not show that the pathway is active here.
Class: Pathway map

2-Oxocarboxylic acids, also called 2-oxo acids and alpha-keto acids, are the most elementary set of metabolites that includes pyruvate (2-oxopropanoate), 2-oxobutanoate, oxaloacetate (2-oxosuccinate) and 2-oxoglutarate. This diagram illustrates the architecture of chain extension and modification reaction modules for 2-oxocarboxylic acids. The chain extension module RM001 is a tricarboxylic pathway where acetyl-CoA derived carbon is used to extend the chain length by one. The chain modification modules RM002 (including RM032) and RM033, together with a reductive amination step (RC00006 or RC00036), generate basic and branched-chain amino acids, respectively. The modification module RM030 is used in the biosynthesis of glucosinolates, a class of plant secondary metabolites, for conversion to oxime followed by addition of thio-glucose moiety. Furthermore, the chain extension from 2-oxoadipate to 2-oxosuberate is followed by coenzyme B biosynthesis in methonogenic archaea.

Valine/isoleucine biosynthesis, pyruvate => valine / 2-oxobutanoate => isoleucine (module M00019, complete in this genome):
Step 1: Pyruvate => (S)-2-Acetolactate. (S)-2-Acetolactate + CO2 <=> 2 Pyruvate (R00226, EC 2.2.1.6). Catalysed by acetolactate synthase I/II/III large subunit: ID554_00310, ID554_05455, ID554_28825, ID554_30950; acetolactate synthase I/III small subunit: ilvN (ID554_05450).
Step 2: (S)-2-Acetolactate <=> 3-Hydroxy-3-methyl-2-oxobutanoic acid (R05071, EC 1.1.1.86). Catalysed by ketol-acid reductoisomerase: ilvC (ID554_05445).
Step 3: 3-Hydroxy-3-methyl-2-oxobutanoic acid => (R)-2,3-Dihydroxy-3-methylbutanoate. (R)-2,3-Dihydroxy-3-methylbutanoate + NADP+ <=> 3-Hydroxy-3-methyl-2-oxobutanoic acid + NADPH + H+ (R04440, EC 1.1.1.86). Catalysed by ketol-acid reductoisomerase: ilvC.
- Alternative to steps 2-3: (S)-2-Acetolactate => (R)-2,3-Dihydroxy-3-methylbutanoate. (R)-2,3-Dihydroxy-3-methylbutanoate + NADP+ <=> (S)-2-Acetolactate + NADPH + H+ (R04439, EC 1.1.1.86). Catalysed by ketol-acid reductoisomerase: ilvC.
Step 4: (R)-2,3-Dihydroxy-3-methylbutanoate => 3-Methyl-2-oxobutanoic acid. (R)-2,3-Dihydroxy-3-methylbutanoate <=> 3-Methyl-2-oxobutanoic acid + H2O (R04441, EC 4.2.1.9). Catalysed by dihydroxy-acid dehydratase: ilvD (ID554_05465).
Step 5: 3-Methyl-2-oxobutanoic acid <=> L-Valine. L-Valine + 2-Oxoglutarate <=> 3-Methyl-2-oxobutanoic acid + L-Glutamate (R01214, EC 2.6.1.42). Catalysed by branched-chain amino acid aminotransferase: ID554_05420.
Step 6: New starting compound: 2-Oxobutanoate => (S)-2-Aceto-2-hydroxybutanoate. Pyruvate + 2-Oxobutanoate <=> (S)-2-Aceto-2-hydroxybutanoate + CO2 (R08648, EC 2.2.1.6). Catalysed by acetolactate synthase I/II/III large subunit: ID554_00310, ID554_05455, ID554_28825, ID554_30950; acetolactate synthase I/III small subunit: ilvN.
Step 7: (S)-2-Aceto-2-hydroxybutanoate <=> (R)-3-Hydroxy-3-methyl-2-oxopentanoate (R05069, EC 1.1.1.86). Catalysed by ketol-acid reductoisomerase: ilvC.
Step 8: (R)-3-Hydroxy-3-methyl-2-oxopentanoate => (R)-2,3-Dihydroxy-3-methylpentanoate. (R)-2,3-Dihydroxy-3-methylpentanoate + NADP+ <=> (R)-3-Hydroxy-3-methyl-2-oxopentanoate + NADPH + H+ (R05068, EC 1.1.1.86). Catalysed by ketol-acid reductoisomerase: ilvC.
Step 9: (R)-2,3-Dihydroxy-3-methylpentanoate => (S)-3-Methyl-2-oxopentanoic acid. (R)-2,3-Dihydroxy-3-methylpentanoate <=> (S)-3-Methyl-2-oxopentanoic acid + H2O (R05070, EC 4.2.1.9). Catalysed by dihydroxy-acid dehydratase: ilvD.
Step 10: (S)-3-Methyl-2-oxopentanoic acid <=> L-Isoleucine. L-Isoleucine + 2-Oxoglutarate <=> (S)-3-Methyl-2-oxopentanoic acid + L-Glutamate (R02199, EC 2.6.1.42). Catalysed by branched-chain amino acid aminotransferase: ID554_05420.

Citrate cycle, first carbon oxidation, oxaloacetate => 2-oxoglutarate (module M00010, complete in this genome):
Step 1: Oxaloacetate + Acetyl-CoA => Citrate. Citrate + CoA <=> Acetyl-CoA + H2O + Oxaloacetate (R00351, EC 2.3.3.1). Catalysed by citrate synthase: ID554_00605, ID554_01210, ID554_10545.
Step 2: Citrate => Isocitrate. Citrate <=> cis-Aconitate + H2O (R01325, EC 4.2.1.3). Catalysed by aconitate hydratase: ID554_24895. Then: Isocitrate <=> cis-Aconitate + H2O (R01900, EC 4.2.1.3). Catalysed by aconitate hydratase: ID554_24895. Alternatively: Citrate <=> Isocitrate (R01324, EC 4.2.1.3). Catalysed by aconitate hydratase: ID554_24895.
Step 3: Isocitrate => 2-Oxoglutarate. Isocitrate + NADP+ <=> Oxalosuccinate + NADPH + H+ (R01899, EC 1.1.1.42). Catalysed by isocitrate dehydrogenase: ID554_19745. Then: Oxalosuccinate <=> 2-Oxoglutarate + CO2 (R00268, EC 1.1.1.42). Catalysed by isocitrate dehydrogenase: ID554_19745. Alternatively: Isocitrate + NADP+ <=> 2-Oxoglutarate + CO2 + NADPH + H+ (R00267, EC 1.1.1.42). Catalysed by isocitrate dehydrogenase: ID554_19745.

Ornithine biosynthesis, glutamate => ornithine (module M00028, complete in this genome):
Step 1: L-Glutamate => N-Acetyl-L-glutamate. Acetyl-CoA + L-Glutamate <=> CoA + N-Acetyl-L-glutamate (R00259, EC 2.3.1.1). Catalysed by amino-acid N-acetyltransferase: ID554_08355; glutamate N-acetyltransferase / amino-acid N-acetyltransferase: argJ (ID554_01885); N-acetylglutamate synthase: ID554_19970.
Step 2: N-Acetyl-L-glutamate => N-Acetyl-L-glutamate 5-phosphate. ATP + N-Acetyl-L-glutamate <=> ADP + N-Acetyl-L-glutamate 5-phosphate (R02649, EC 2.7.2.8). Catalysed by acetylglutamate kinase: argB (ID554_01880).
Step 3: N-Acetyl-L-glutamate 5-phosphate => N-Acetyl-L-glutamate 5-semialdehyde. N-Acetyl-L-glutamate 5-semialdehyde + Orthophosphate + NADP+ <=> N-Acetyl-L-glutamate 5-phosphate + NADPH + H+ (R03443, EC 1.2.1.38). Catalysed by N-acetyl-gamma-glutamyl-phosphate reductase: ID554_01890.
Step 4: N-Acetyl-L-glutamate 5-semialdehyde => N-Acetylornithine. N-Acetylornithine + 2-Oxoglutarate <=> N-Acetyl-L-glutamate 5-semialdehyde + L-Glutamate (R02283, EC 2.6.1.11). Catalysed by acetylornithine/N-succinyldiaminopimelate aminotransferase: ID554_01875.
Step 5: N-Acetylornithine => L-Ornithine. N-Acetylornithine + L-Glutamate <=> L-Ornithine + N-Acetyl-L-glutamate (R02282, EC 2.3.1.35). Catalysed by glutamate N-acetyltransferase / amino-acid N-acetyltransferase: argJ.

Leucine biosynthesis, 2-oxoisovalerate => 2-oxoisocaproate (module M00432, complete in this genome):
Step 1: 3-Methyl-2-oxobutanoic acid + Acetyl-CoA => alpha-Isopropylmalate. alpha-Isopropylmalate + CoA <=> Acetyl-CoA + 3-Methyl-2-oxobutanoic acid + H2O (R01213, EC 2.3.3.13). Catalysed by 2-isopropylmalate synthase: ID554_05405, leuA (ID554_16875).
Step 2: alpha-Isopropylmalate => (2R,3S)-3-Isopropylmalate. alpha-Isopropylmalate <=> 2-Isopropylmaleate + H2O (R03968, EC 4.2.1.33). Catalysed by 3-isopropylmalate/(R)-2-methylmalate dehydratase large subunit: leuC (ID554_05285); 3-isopropylmalate/(R)-2-methylmalate dehydratase small subunit: leuD (ID554_05280). Then: (2R,3S)-3-Isopropylmalate <=> 2-Isopropylmaleate + H2O (R04001, EC 4.2.1.33). Catalysed by 3-isopropylmalate/(R)-2-methylmalate dehydratase large subunit: leuC; 3-isopropylmalate/(R)-2-methylmalate dehydratase small subunit: leuD.
Step 3: (2R,3S)-3-Isopropylmalate => 4-Methyl-2-oxopentanoate. (2R,3S)-3-Isopropylmalate + NAD+ <=> (2S)-2-Isopropyl-3-oxosuccinate + NADH + H+ (R04426, EC 1.1.1.85). Catalysed by 3-isopropylmalate dehydrogenase: ID554_05425. Then: 4-Methyl-2-oxopentanoate + CO2 <=> (2S)-2-Isopropyl-3-oxosuccinate (R01652). Non-enzymatic.

Isoleucine biosynthesis, pyruvate => 2-oxobutanoate (module M00535, partly present):
Step 1: Pyruvate => (R)-2-Methylmalate. Reaction R07399. No gene is listed for this step.
Step 2: (R)-2-Methylmalate => 2-Methylmaleate. (R)-2-Methylmalate <=> 2-Methylmaleate + H2O (R03896, EC 4.2.1.35). Catalysed by 3-isopropylmalate/(R)-2-methylmalate dehydratase large subunit: leuC; 3-isopropylmalate/(R)-2-methylmalate dehydratase small subunit: leuD.
Step 3: 2-Methylmaleate => D-erythro-3-Methylmalate. 2-Methylmaleate + H2O <=> D-erythro-3-Methylmalate (R03898, EC 4.2.1.35). Catalysed by 3-isopropylmalate/(R)-2-methylmalate dehydratase large subunit: leuC; 3-isopropylmalate/(R)-2-methylmalate dehydratase small subunit: leuD.
Step 4: D-erythro-3-Methylmalate => 2-Oxobutanoate. 2-Oxobutanoate + CO2 + NADH + H+ <=> D-erythro-3-Methylmalate + NAD+ (R00994, EC 1.1.1.85). Catalysed by 3-isopropylmalate dehydrogenase: ID554_05425.

Further reactions:
- L-Aspartate => 4-Phospho-L-aspartate. ATP + L-Aspartate <=> ADP + 4-Phospho-L-aspartate (R00480, EC 2.7.2.4). Catalysed by aspartate kinase: ID554_16890.
- 4-Phospho-L-aspartate => L-Aspartate 4-semialdehyde. L-Aspartate 4-semialdehyde + Orthophosphate + NADP+ <=> 4-Phospho-L-aspartate + NADPH + H+ (R02291, EC 1.2.1.11). Catalysed by aspartate-semialdehyde dehydrogenase: ID554_16895, ID554_21165.
- 2-Oxoglutarate => Succinyl-CoA. 2 Reduced ferredoxin + Succinyl-CoA + CO2 + 2 H+ <=> 2 Oxidized ferredoxin + 2-Oxoglutarate + CoA (R01197, EC 1.2.7.11, 1.2.7.3). Catalysed by 2-oxoglutarate/2-oxoacid ferredoxin oxidoreductase subunit alpha: ID554_09450; 2-oxoglutarate/2-oxoacid ferredoxin oxidoreductase subunit beta: ID554_09455.
- 2-Oxoglutarate => Succinyl-CoA. 2-Oxoglutarate + CoA + NAD+ <=> Succinyl-CoA + CO2 + NADH + H+ (R08549, EC 1.2.1.105). Catalysed by dihydrolipoyl dehydrogenase: lpdA (ID554_23360); multifunctional 2-oxoglutarate metabolism enzyme: ID554_20380.
- 2-Oxoadipate => Glutaryl-CoA. 2-Oxoadipate + CoA + NAD+ <=> Glutaryl-CoA + CO2 + NADH + H+ (R01933, EC 1.2.1.-). Catalysed by dihydrolipoyl dehydrogenase: lpdA.
- 2-Oxoadipate <=> L-2-Aminoadipate. L-2-Aminoadipate + 2-Oxoglutarate <=> 2-Oxoadipate + L-Glutamate (R01939, EC 2.6.1.39). Catalysed by 2-aminoadipate transaminase: ID554_13205, ID554_13740.
- Pyruvate => Acetyl-CoA. Pyruvate + CoA + NAD+ <=> Acetyl-CoA + CO2 + NADH + H+ (R00209, EC 1.2.1.104). Catalysed by pyruvate dehydrogenase E1 component: aceE (ID554_23045); dihydrolipoyl dehydrogenase: lpdA; pyruvate dehydrogenase E2 component (dihydrolipoyllysine-residue acetyltransferase): sucB (ID554_23355).
- Pyruvate => Acetyl-CoA. 2 Reduced ferredoxin + Acetyl-CoA + CO2 + 2 H+ <=> 2 Oxidized ferredoxin + Pyruvate + CoA (R01196, EC 1.2.7.11). Catalysed by 2-oxoglutarate/2-oxoacid ferredoxin oxidoreductase subunit alpha: ID554_09450; 2-oxoglutarate/2-oxoacid ferredoxin oxidoreductase subunit beta: ID554_09455.
- 3-Methyl-2-oxobutanoic acid => 2-Methylpropanoyl-CoA. 3-Methyl-2-oxobutanoic acid + CoA + NAD+ <=> 2-Methylpropanoyl-CoA + CO2 + NADH + H+ (R01210, EC 1.2.1.25). Catalysed by 2-oxoisovalerate dehydrogenase E1 component subunit alpha: pdhA (ID554_14415), pdhA (ID554_26500); 2-oxoisovalerate dehydrogenase E1 component subunit beta: ID554_14410, ID554_26505; dihydrolipoyl dehydrogenase: lpdA; 2-oxoisovalerate dehydrogenase E2 component (dihydrolipoyl transacylase): ID554_14405, ID554_26510; 2-oxoisovalerate dehydrogenase E1 component: ID554_23055.
- 2-Oxobutanoate <=> (S)-2-Aminobutanoate. (S)-2-Aminobutanoate + 2-Oxoglutarate <=> 2-Oxobutanoate + L-Glutamate (R10991, EC 2.6.1.42). Catalysed by branched-chain amino acid aminotransferase: ID554_05420.
- (S)-3-Methyl-2-oxopentanoic acid => (S)-2-Methylbutanoyl-CoA. (S)-3-Methyl-2-oxopentanoic acid + CoA + NAD+ <=> (S)-2-Methylbutanoyl-CoA + CO2 + NADH + H+ (R03171, EC 1.2.1.25). Catalysed by 2-oxoisovalerate dehydrogenase E1 component subunit alpha: pdhA; 2-oxoisovalerate dehydrogenase E1 component subunit beta: ID554_14410, ID554_26505; dihydrolipoyl dehydrogenase: lpdA; 2-oxoisovalerate dehydrogenase E2 component (dihydrolipoyl transacylase): ID554_14405, ID554_26510; 2-oxoisovalerate dehydrogenase E1 component: ID554_23055.
- alpha-Isopropylmalate => (2R,3S)-3-Isopropylmalate. (2R,3S)-3-Isopropylmalate <=> alpha-Isopropylmalate (R10170, EC 4.2.1.33). Catalysed by 3-isopropylmalate/(R)-2-methylmalate dehydratase large subunit: leuC; 3-isopropylmalate/(R)-2-methylmalate dehydratase small subunit: leuD.
- (2R,3S)-3-Isopropylmalate => 4-Methyl-2-oxopentanoate. (2R,3S)-3-Isopropylmalate + NAD+ <=> 4-Methyl-2-oxopentanoate + CO2 + NADH + H+ (R10052, EC 1.1.1.85). Catalysed by 3-isopropylmalate dehydrogenase: ID554_05425.
- 4-Methyl-2-oxopentanoate <=> L-Leucine. L-Leucine + 2-Oxoglutarate <=> 4-Methyl-2-oxopentanoate + L-Glutamate (R01090, EC 2.6.1.42). Catalysed by branched-chain amino acid aminotransferase: ID554_05420.
- 4-Methyl-2-oxopentanoate => 3-Methylbutanoyl-CoA. 4-Methyl-2-oxopentanoate + CoA + NAD+ <=> 3-Methylbutanoyl-CoA + CO2 + NADH + H+ (R01651, EC 1.2.1.25). Catalysed by 2-oxoisovalerate dehydrogenase E1 component subunit alpha: pdhA; 2-oxoisovalerate dehydrogenase E1 component subunit beta: ID554_14410, ID554_26505; dihydrolipoyl dehydrogenase: lpdA; 2-oxoisovalerate dehydrogenase E2 component (dihydrolipoyl transacylase): ID554_14405, ID554_26510; 2-oxoisovalerate dehydrogenase E1 component: ID554_23055.
- L-Alanine <=> Pyruvate. L-Alanine + Glyoxylate <=> Pyruvate + Glycine (R00369, EC 2.6.1.-). Catalysed by 2-aminoadipate transaminase: ID554_13205, ID554_13740.
- 2-(2'-Methylthio)ethylmalic acid <=> 3-(2'-Methylthio)ethylmalic acid (R08620, EC 4.2.1.170). Catalysed by 3-isopropylmalate/(R)-2-methylmalate dehydratase large subunit: leuC.
- Links 2-Oxo-5-methylthiopentanoic acid and Homomethionine. 2-Oxo-5-methylthiopentanoic acid + L-Amino acid <=> Homomethionine + 2-Oxo acid (R08622, EC 2.6.1.-). Catalysed by branched-chain amino acid aminotransferase: ID554_05420.
- 2-(3'-Methylthio)propylmalic acid <=> 3-(3'-Methylthio)propylmalic acid (R08624, EC 4.2.1.170). Catalysed by 3-isopropylmalate/(R)-2-methylmalate dehydratase large subunit: leuC.
- Links 2-Oxo-6-methylthiohexanoic acid and Dihomomethionine. 2-Oxo-6-methylthiohexanoic acid + L-Amino acid <=> Dihomomethionine + 2-Oxo acid (R08626, EC 2.6.1.-). Catalysed by branched-chain amino acid aminotransferase: ID554_05420.
- 2-(4'-Methylthio)butylmalic acid <=> 3-(4'-Methylthio)butylmalic acid (R08628, EC 4.2.1.170). Catalysed by 3-isopropylmalate/(R)-2-methylmalate dehydratase large subunit: leuC.
- 2-(5'-Methylthio)pentylmalic acid <=> 3-(5'-Methylthio)pentylmalic acid (R08634, EC 4.2.1.170). Catalysed by 3-isopropylmalate/(R)-2-methylmalate dehydratase large subunit: leuC.
- 2-(6'-Methylthio)hexylmalic acid <=> 3-(6'-Methylthio)hexylmalic acid (R08641, EC 4.2.1.170). Catalysed by 3-isopropylmalate/(R)-2-methylmalate dehydratase large subunit: leuC.
- 2-(7'-Methylthio)heptylmalic acid <=> 3-(7'-Methylthio)heptylmalic acid (R08645, EC 4.2.1.170). Catalysed by 3-isopropylmalate/(R)-2-methylmalate dehydratase large subunit: leuC.

Modules complete in this genome:
- Valine/isoleucine biosynthesis, pyruvate => valine / 2-oxobutanoate => isoleucine (M00019)
- Ornithine biosynthesis, glutamate => ornithine (M00028)
- Citrate cycle, first carbon oxidation, oxaloacetate => 2-oxoglutarate (M00010)
- Citrate cycle, second carbon oxidation, 2-oxoglutarate => oxaloacetate (M00011)
- Leucine biosynthesis, 2-oxoisovalerate => 2-oxoisocaproate (M00432)
- Pyruvate oxidation, pyruvate => acetyl-CoA (M00307)

Related pathways:
- Citrate cycle (TCA cycle); Arginine biosynthesis; Alanine, aspartate and glutamate metabolism; Glycine, serine and threonine metabolism; Cysteine and methionine metabolism; Valine, leucine and isoleucine biosynthesis; Lysine biosynthesis; Lysine degradation; Pyruvate metabolism; Propanoate metabolism; Methane metabolism
